import in an organism or community that the file does not name
Subsystem of Model Exported from COBRA Toolbox (emilpaulitz/PCM), a genome-scale metabolic model of an organism or community that the file does not name. It holds 38 reactions.

Boundary reactions, cytosol, leaves the system: 3-Aminopropanal; 2-Oxoglutaramate.
Boundary reactions, cytosol, enters the system: 5-Methoxytryptamine; CO2, carbon dioxide; Cytidine triphosphate; H+, proton; H2O, water; Hydrosulfide; Magnesium_cation; Nitrite; [GP0101] PC(16:0/18:2(9Z,12Z)); [GP0101] PC(18:2(9Z,12Z)/18:2(9Z,12Z)); Pyridoxal phosphate; Sulfate; Uracil; S-Adenosylmethionine; Serotonin.
Boundary reactions, cytosol, closed by default: Acetate; Adenosine 5-monophosphate; Coenzyme A; (R)-N6-dihydrolipoyl-L-lysyl-(protein); beta-D-glucose 6-phosphate; Guanosine diphosphate; Guanosine triphosphate; Glutamate; Methylglyoxal; Nicotinamide adenine dinucleotide; [GP0101] PC(18:1(9Z)_18:2(9Z,12Z)); D-Ribose; dCMP; Deoxycytidine; 2-Oxosuccinamate; Sucrose; tRNA(Glu).
Boundary reactions, cytosol, both ways: Choline.
Boundary reactions, chloroplast, enters the system: Photon.
Boundary reactions, chloroplast, closed by default: O2, oxygen; Starch, X+5 glucose units.